Pathway: Microbial metabolism in diverse environments - Arthrobacter sp. TES
KEGG pathway artt01120
Organism: Arthrobacter sp. TES (Prokaryotes > Bacteria > Actinomycetota > Arthrobacter)
The steps and any description are KEGG's general ones. This genome's genes are matched to them by orthology.
Only part of this genome's gene assignments is listed here.
Class: Pathway map

[Nicotine degradation, pyridine pathway, nicotine => 2,6-dihydroxypyridine/succinate semialdehyde (module M00810, complete in this genome)]
1) Nicotine <=> (S)-6-Hydroxynicotine. Nicotine + Acceptor + H2O <=> (S)-6-Hydroxynicotine + Reduced acceptor (R02860, EC 1.5.99.4). Catalysed by nicotine dehydrogenase subunit A: IG195_19710; nicotine dehydrogenase subunit C: IG195_19700.
2) (S)-6-Hydroxynicotine <=> 5-(6-Hydroxypyridin-3-yl)-1-methyl-3,4-dihydro-2H-pyrrol-1-ium. (S)-6-Hydroxynicotine + Oxygen <=> 5-(6-Hydroxypyridin-3-yl)-1-methyl-3,4-dihydro-2H-pyrrol-1-ium + Hydrogen peroxide (R13642). Catalysed by (S)-6-hydroxynicotine oxidase: IG195_19695.
3) New starting compound: (R)-Nicotine <=> (R)-6-Hydroxynicotine. (R)-Nicotine + Acceptor + H2O <=> (R)-6-Hydroxynicotine + Reduced acceptor (R07946, EC 1.5.99.4). Catalysed by nicotine dehydrogenase subunit A: IG195_19710; nicotine dehydrogenase subunit C: IG195_19700.
4) (R)-6-Hydroxynicotine <=> 5-(6-Hydroxypyridin-3-yl)-1-methyl-3,4-dihydro-2H-pyrrol-1-ium. Reaction R13644.
5) 5-(6-Hydroxypyridin-3-yl)-1-methyl-3,4-dihydro-2H-pyrrol-1-ium => 6-Hydroxypseudooxynicotine. 5-(6-Hydroxypyridin-3-yl)-1-methyl-3,4-dihydro-2H-pyrrol-1-ium + H2O <=> 6-Hydroxypseudooxynicotine (R13643). Non-enzymatic.
6) 6-Hydroxypseudooxynicotine <=> 2,6-Dihydroxypseudooxynicotine. 6-Hydroxypseudooxynicotine + Acceptor + H2O <=> 2,6-Dihydroxypseudooxynicotine + Reduced acceptor (R07514, EC 1.5.99.14). Catalysed by 6-hydroxypseudooxynicotine dehydrogenase subunit beta: IG195_19675.
7) 2,6-Dihydroxypseudooxynicotine <=> 2,6-Dihydroxypyridine + 4-Methylaminobutyrate. 2,6-Dihydroxypseudooxynicotine + H2O <=> 2,6-Dihydroxypyridine + 4-Methylaminobutyrate (R07515, EC 3.7.1.19). Catalysed by 2,6-dihydroxypseudooxynicotine hydrolase: IG195_19645.
8) 4-Methylaminobutyrate <=> Succinate semialdehyde. 4-Methylaminobutyrate + Oxygen + H2O <=> Succinate semialdehyde + Methylamine + Hydrogen peroxide (R10101, EC 1.5.3.21). Catalysed by 4-methylaminobutanoate oxidase (methylamine-forming): IG195_19520.

[Formaldehyde assimilation, ribulose monophosphate pathway (module M00345, complete in this genome)]
1) D-Ribulose 5-phosphate + Formaldehyde <=> D-arabino-Hex-3-ulose 6-phosphate (R05338, EC 4.1.2.43). Catalysed by 3-hexulose-6-phosphate synthase: hxlA (IG195_08225).
2) D-arabino-Hex-3-ulose 6-phosphate <=> D-Fructose 6-phosphate (R05339, EC 5.3.1.27). Catalysed by 6-phospho-3-hexuloisomerase: hxlB (IG195_08220).
3) D-Fructose 6-phosphate <=> D-Fructose 1,6-bisphosphate. Reaction R00756.
4) D-Fructose 1,6-bisphosphate <=> D-Glyceraldehyde 3-phosphate. D-Fructose 1,6-bisphosphate <=> Glycerone phosphate + D-Glyceraldehyde 3-phosphate (R01068, EC 4.1.2.13). Catalysed by fructose-bisphosphate aldolase, class II: IG195_01500.

[Pentose phosphate pathway (Pentose phosphate cycle) (module M00004, partly present)]
1) beta-D-Glucose 6-phosphate <=> D-Glucono-1,5-lactone 6-phosphate. Reaction R02736 or R10907.
2) D-Glucono-1,5-lactone 6-phosphate <=> 6-Phospho-D-gluconate. D-Glucono-1,5-lactone 6-phosphate + H2O <=> 6-Phospho-D-gluconate (R02035, EC 3.1.1.31). Catalysed by 6-phosphogluconolactonase: pgl (IG195_17690).
3) 6-Phospho-D-gluconate <=> D-Ribulose 5-phosphate. 6-Phospho-D-gluconate + NADP+ <=> D-Ribulose 5-phosphate + CO2 + NADPH + H+ (R01528, EC 1.1.1.44). Catalysed by 6-phosphogluconate dehydrogenase: gnd (IG195_07800), gndA (IG195_16080). Alternatively: 6-Phospho-D-gluconate + NAD+ <=> D-Ribulose 5-phosphate + CO2 + NADH + H+ (R10221, EC 1.1.1.343). Catalysed by 6-phosphogluconate dehydrogenase: gnd, gndA.
4) D-Ribulose 5-phosphate <=> D-Xylulose 5-phosphate (R01529, EC 5.1.3.1). Catalysed by ribulose-phosphate 3-epimerase: rpe (IG195_18995).
5) From the product of step 3: D-Ribulose 5-phosphate <=> D-Ribose 5-phosphate. Reaction R01056.
6) D-Ribose 5-phosphate + D-Xylulose 5-phosphate <=> Sedoheptulose 7-phosphate + D-Glyceraldehyde 3-phosphate. Reaction R01641.
7) Sedoheptulose 7-phosphate + D-Glyceraldehyde 3-phosphate <=> D-Erythrose 4-phosphate + D-Fructose 6-phosphate (R08575, EC 2.2.1.2). Catalysed by transaldolase: tal (IG195_17670).
8) D-Erythrose 4-phosphate + D-Xylulose 5-phosphate <=> D-Fructose 6-phosphate + D-Glyceraldehyde 3-phosphate. Reaction R01067.
9) D-Fructose 6-phosphate <=> alpha-D-Glucose 6-phosphate. alpha-D-Glucose 6-phosphate <=> D-Fructose 6-phosphate (R13199, EC 5.3.1.9). Catalysed by glucose-6-phosphate isomerase: IG195_17675.
10) alpha-D-Glucose 6-phosphate <=> beta-D-Glucose 6-phosphate (R02739, EC 5.3.1.9). Catalysed by glucose-6-phosphate isomerase: IG195_17675.

[Further reactions]
* Succinate <=> Fumarate. Quinone + Succinate <=> Hydroquinone + Fumarate (R02164, EC 1.3.5.1). Catalysed by succinate dehydrogenase flavoprotein subunit: IG195_02440; succinate dehydrogenase cytochrome b subunit: sdhC (IG195_02430).
* Acetoacetyl-CoA <=> Acetyl-CoA. 2 Acetyl-CoA <=> CoA + Acetoacetyl-CoA (R00238, EC 2.3.1.9). Catalysed by acetyl-CoA C-acetyltransferase: IG195_02275.
* Pyruvate <=> Phosphoenolpyruvate. ATP + Pyruvate + H2O <=> AMP + Phosphoenolpyruvate + Orthophosphate (R00199, EC 2.7.9.2). Catalysed by pyruvate, water dikinase: ppsA (IG195_18050).
* Phosphoenolpyruvate <=> Oxaloacetate. Orthophosphate + Oxaloacetate <=> H2O + Phosphoenolpyruvate + CO2 (R00345, EC 4.1.1.31). Catalysed by phosphoenolpyruvate carboxylase: ppc (IG195_04605).
* Succinate <=> Succinyl-CoA. ATP + Succinate + CoA <=> ADP + Orthophosphate + Succinyl-CoA (R00405, EC 6.2.1.5). Catalysed by succinyl-CoA synthetase alpha subunit: sucD (IG195_03340); succinyl-CoA synthetase beta subunit: sucC (IG195_03345).
* Isocitrate <=> cis-Aconitate. Isocitrate <=> cis-Aconitate + H2O (R01900, EC 4.2.1.3). Catalysed by aconitate hydratase A / 2-methylisocitrate dehydratase: acnA (IG195_19170).
* cis-Aconitate <=> Citrate. Citrate <=> cis-Aconitate + H2O (R01325, EC 4.2.1.3). Catalysed by aconitate hydratase A / 2-methylisocitrate dehydratase: acnA.
* Oxaloacetate + Acetyl-CoA <=> Citrate. Citrate + CoA <=> Acetyl-CoA + H2O + Oxaloacetate (R00351, EC 2.3.3.1). Catalysed by citrate synthase: IG195_14080.
* 2-Oxoglutarate <=> L-Glutamate. L-Glutamate + NADP+ + H2O <=> 2-Oxoglutarate + Ammonia + NADPH + H+ (R00248, EC 1.4.1.13, 1.4.1.4). Catalysed by glutamate dehydrogenase (NADP+): gdhA (IG195_11900); glutamate synthase (NADPH) large chain: gltB (IG195_18900).
* 3-Phospho-D-glyceroyl phosphate <=> D-Glyceraldehyde 3-phosphate. D-Glyceraldehyde 3-phosphate + Orthophosphate + NAD+ <=> 3-Phospho-D-glyceroyl phosphate + NADH + H+ (R01061, EC 1.2.1.12). Catalysed by glyceraldehyde 3-phosphate dehydrogenase (phosphorylating): gap (IG195_17715).
* D-Fructose 1,6-bisphosphate <=> D-Fructose 6-phosphate. D-Fructose 1,6-bisphosphate + H2O <=> D-Fructose 6-phosphate + Orthophosphate (R00762, EC 3.1.3.11). Catalysed by fructose-1,6-bisphosphatase II: glpX (IG195_02170).
* D-Erythrose 4-phosphate + Glycerone phosphate <=> Sedoheptulose 1,7-bisphosphate. Sedoheptulose 1,7-bisphosphate <=> Glycerone phosphate + D-Erythrose 4-phosphate (R01829, EC 4.1.2.13). Catalysed by fructose-bisphosphate aldolase, class II: IG195_01500.
* 5-Aminopentanoate <=> 5-Oxopentanoate. 5-Aminopentanoate + 2-Oxoglutarate <=> 5-Oxopentanoate + L-Glutamate (R02274, EC 2.6.1.48). Catalysed by 4-aminobutyrate aminotransferase / (S)-3-amino-2-methylpropionate transaminase / 5-aminovalerate transaminase: gabT (IG195_12755).
* 5-Oxopentanoate <=> Glutarate. 5-Oxopentanoate + NAD+ + H2O <=> Glutarate + NADH + H+ (R02401, EC 1.2.1.20). Catalysed by succinate-semialdehyde dehydrogenase / glutarate-semialdehyde dehydrogenase: IG195_02060, IG195_19525.
* Glycine <=> L-Serine. 5,10-Methylenetetrahydrofolate + Glycine + H2O <=> Tetrahydrofolate + L-Serine (R00945, EC 2.1.2.1). Catalysed by glycine hydroxymethyltransferase: IG195_08925.
* D-Glycerate <=> 2-Phospho-D-glycerate. D-Glycerate + ATP <=> 2-Phospho-D-glycerate + ADP (R08572, EC 2.7.1.165). Catalysed by glycerate 2-kinase: IG195_08560.
* 2-Phospho-D-glycerate <=> Phosphoenolpyruvate. 2-Phospho-D-glycerate <=> Phosphoenolpyruvate + H2O (R00658, EC 4.2.1.11). Catalysed by enolase 1/2/3: eno (IG195_02350), eno (IG195_20455).
* Phenylacetic acid <=> Phenylacetyl-CoA. ATP + Phenylacetic acid + CoA <=> AMP + Diphosphate + Phenylacetyl-CoA (R02539, EC 6.2.1.30). Catalysed by phenylacetate-CoA ligase: paaF (IG195_12270).
* Phenylacetyl-CoA <=> 2-(1,2-Epoxy-1,2-dihydrophenyl)acetyl-CoA. Phenylacetyl-CoA + Oxygen + NADPH + H+ <=> 2-(1,2-Epoxy-1,2-dihydrophenyl)acetyl-CoA + H2O + NADP+ (R09838, EC 1.14.13.149). Catalysed by ring-1,2-phenylacetyl-CoA epoxidase subunit PaaA: paaA (IG195_12340); ring-1,2-phenylacetyl-CoA epoxidase subunit PaaB: paaB (IG195_12345); ring-1,2-phenylacetyl-CoA epoxidase subunit PaaC: paaC (IG195_12350); ring-1,2-phenylacetyl-CoA epoxidase subunit PaaD: paaJ (IG195_12355); ring-1,2-phenylacetyl-CoA epoxidase subunit PaaE: paaK (IG195_12360).
* 2-Oxepin-2(3H)-ylideneacetyl-CoA <=> 3-Oxo-5,6-dehydrosuberyl-CoA semialdehyde. 2-Oxepin-2(3H)-ylideneacetyl-CoA + H2O <=> 3-Oxo-5,6-dehydrosuberyl-CoA semialdehyde (R09836, EC 3.3.2.12). Catalysed by oxepin-CoA hydrolase / 3-oxo-5,6-dehydrosuberyl-CoA semialdehyde dehydrogenase: paaZ (IG195_12255).
* 3-Oxo-5,6-dehydrosuberyl-CoA semialdehyde <=> 3-Oxo-5,6-dehydrosuberyl-CoA. 3-Oxo-5,6-dehydrosuberyl-CoA semialdehyde + NADP+ + H2O <=> 3-Oxo-5,6-dehydrosuberyl-CoA + NADPH + H+ (R09820, EC 1.2.1.91). Catalysed by oxepin-CoA hydrolase / 3-oxo-5,6-dehydrosuberyl-CoA semialdehyde dehydrogenase: paaZ.
* Acetyl phosphate <=> Acetyl-CoA. Acetyl-CoA + Orthophosphate <=> CoA + Acetyl phosphate (R00230, EC 2.3.1.8). Catalysed by phosphate acetyltransferase: pta (IG195_18460).
* Acetate <=> Acetyl-CoA. ATP + Acetate + CoA <=> AMP + Diphosphate + Acetyl-CoA (R00235, EC 6.2.1.1). Catalysed by acetyl-CoA synthetase: IG195_05540.
* Maleic acid <=> Fumarate (R01087, EC 5.2.1.1). Catalysed by maleate isomerase: IG195_19440.
* L-Aspartate <=> 4-Phospho-L-aspartate. ATP + L-Aspartate <=> ADP + 4-Phospho-L-aspartate (R00480, EC 2.7.2.4). Catalysed by aspartate kinase: IG195_05045.
* 4-Phospho-L-aspartate <=> L-Aspartate 4-semialdehyde. L-Aspartate 4-semialdehyde + Orthophosphate + NADP+ <=> 4-Phospho-L-aspartate + NADPH + H+ (R02291, EC 1.2.1.11). Catalysed by aspartate-semialdehyde dehydrogenase: asd (IG195_13075).
* 2-Hydroxy-5-carboxymethylmuconate semialdehyde <=> 5-Carboxymethyl-2-hydroxymuconate. 2-Hydroxy-5-carboxymethylmuconate semialdehyde + NAD+ + H2O <=> 5-Carboxymethyl-2-hydroxymuconate + NADH + H+ (R04418, EC 1.2.1.60). Catalysed by 5-carboxymethyl-2-hydroxymuconic-semialdehyde dehydrogenase: hpaE (IG195_18015).
* 2-Hydroxycyclohexane-1-carbonyl-CoA <=> 2-Oxocyclohexane-1-carbonyl-CoA. 2-Hydroxycyclohexane-1-carbonyl-CoA + NAD+ <=> 2-Oxocyclohexane-1-carbonyl-CoA + NADH + H+ (R05582, EC 1.1.1.-). Catalysed by 2-hydroxycyclohexanecarboxyl-CoA dehydrogenase: IG195_06230.
* D-Galacturonate <=> D-Tagaturonate (R01983, EC 5.3.1.12). Catalysed by glucuronate isomerase: uxaC (IG195_05445).
* Sulfate <=> Adenylyl sulfate. ATP + Sulfate <=> Diphosphate + Adenylyl sulfate (R00529, EC 2.7.7.4). Catalysed by sulfate adenylyltransferase subunit 2: cysD (IG195_12660).
* Nitrite <=> Ammonia. Ammonia + 3 NAD+ + 2 H2O <=> Nitrite + 3 NADH + 3 H+ (R00787, EC 1.7.1.15). Catalysed by nitrite reductase (NADH) large subunit: nirB (IG195_01810); nitrite reductase (NADH) small subunit: nirD (IG195_01805).
* (Z)-But-2-ene-1,2,3-tricarboxylate <=> (2S,3R)-3-Hydroxybutane-1,2,3-tricarboxylate. (2S,3R)-3-Hydroxybutane-1,2,3-tricarboxylate <=> (Z)-But-2-ene-1,2,3-tricarboxylate + H2O (R04425, EC 4.2.1.99). Catalysed by aconitate hydratase A / 2-methylisocitrate dehydratase: acnA.
* Acetaldehyde <=> Acetate. Acetaldehyde + NADP+ + H2O <=> Acetate + NADPH + H+ (R00711, EC 1.2.1.-). Catalysed by aldehyde dehydrogenase: IG195_21255.
* (S)-Malate <=> Glyoxylate. (S)-Malate + CoA <=> Acetyl-CoA + H2O + Glyoxylate (R00472, EC 2.3.3.9). Catalysed by malate synthase: IG195_04825.
* Pyruvate <=> Phosphoenolpyruvate. ATP + Pyruvate <=> ADP + Phosphoenolpyruvate (R00200, EC 2.7.1.40). Catalysed by pyruvate kinase: pyk (IG195_18890).
* Pyruvate <=> Acetyl-CoA. Pyruvate + CoA + NAD+ <=> Acetyl-CoA + CO2 + NADH + H+ (R00209, EC 1.2.1.104). Catalysed by pyruvate dehydrogenase E1 component subunit alpha: pdhA (IG195_18550); pyruvate dehydrogenase E1 component: IG195_18300; dihydrolipoyl dehydrogenase: lpdA (IG195_00110); pyruvate dehydrogenase E2 component (dihydrolipoyllysine-residue acetyltransferase): sucB (IG195_00115).
* Succinate semialdehyde <=> Succinate. Succinate semialdehyde + NAD+ + H2O <=> Succinate + NADH + H+ (R00713, EC 1.2.1.16). Catalysed by succinate-semialdehyde dehydrogenase / glutarate-semialdehyde dehydrogenase: IG195_02060, IG195_19525.
* Succinate semialdehyde <=> Succinate. Succinate semialdehyde + NADP+ + H2O <=> Succinate + NADPH + H+ (R00714, EC 1.2.1.16, 1.2.1.79). Catalysed by succinate-semialdehyde dehydrogenase / glutarate-semialdehyde dehydrogenase: IG195_02060, IG195_19525.
* L-Glutamate <=> L-Glutamine. 2 L-Glutamate + NADP+ <=> L-Glutamine + 2-Oxoglutarate + NADPH + H+ (R00114, EC 1.4.1.13). Catalysed by glutamate synthase (NADPH) large chain: gltB.
* L-Glutamate <=> 2-Oxoglutarate. L-Glutamate + NAD+ + H2O <=> 2-Oxoglutarate + Ammonia + NADH + H+ (R00243, EC 1.4.1.2). Catalysed by glutamate dehydrogenase: IG195_14625.
* 2-Oxoglutarate <=> Succinyl-CoA. 2-Oxoglutarate + CoA + NAD+ <=> Succinyl-CoA + CO2 + NADH + H+ (R08549, EC 1.2.1.105). Catalysed by dihydrolipoyl dehydrogenase: lpdA.
* 4-Aminobutanoate <=> Succinate semialdehyde. 4-Aminobutanoate + 2-Oxoglutarate <=> Succinate semialdehyde + L-Glutamate (R01648, EC 2.6.1.19). Catalysed by 4-aminobutyrate aminotransferase / (S)-3-amino-2-methylpropionate transaminase / 5-aminovalerate transaminase: gabT.
* L-Glutamate <=> L-Glutamyl-tRNA(Glu). tRNA(Glu) + L-Glutamate + ATP <=> L-Glutamyl-tRNA(Glu) + Diphosphate + AMP (R05578, EC 6.1.1.17). Catalysed by glutamyl-tRNA synthetase: gluQRS (IG195_09730), IG195_15515.
* 5-Aminolevulinate <=> Porphobilinogen. 2 5-Aminolevulinate <=> Porphobilinogen + 2 H2O (R00036, EC 4.2.1.24). Catalysed by porphobilinogen synthase: hemB (IG195_14305).
* Porphobilinogen <=> Hydroxymethylbilane. 4 Porphobilinogen + H2O <=> Hydroxymethylbilane + 4 Ammonia (R00084, EC 2.5.1.61). Catalysed by hydroxymethylbilane synthase: hemC (IG195_14295).
* Uroporphyrinogen III <=> Precorrin 2. 2 S-Adenosyl-L-methionine + Uroporphyrinogen III <=> 2 S-Adenosyl-L-homocysteine + Precorrin 2 (R03194, EC 2.1.1.107). Catalysed by uroporphyrin-III C-methyltransferase / precorrin-2 dehydrogenase / sirohydrochlorin ferrochelatase: cobA (IG195_12720); uroporphyrin-III C-methyltransferase: cobA (IG195_01815).
* Precorrin 2 <=> Sirohydrochlorin. Precorrin 2 + NAD+ <=> Sirohydrochlorin + NADH + H+ (R03947, EC 1.3.1.76). Catalysed by uroporphyrin-III C-methyltransferase / precorrin-2 dehydrogenase / sirohydrochlorin ferrochelatase: cobA.
* Isocitrate <=> Glyoxylate. Isocitrate <=> Succinate + Glyoxylate (R00479, EC 4.1.3.1). Catalysed by isocitrate/methylisocitrate lyase: aceA (IG195_04820).
* 3-Phospho-D-glycerate <=> 3-Phosphonooxypyruvate. 3-Phospho-D-glycerate + NAD+ <=> 3-Phosphonooxypyruvate + NADH + H+ (R01513, EC 1.1.1.95). Catalysed by D-3-phosphoglycerate dehydrogenase / 2-oxoglutarate reductase: IG195_18410.
* L-Serine <=> O-Acetyl-L-serine. L-Serine + Acetyl-CoA <=> O-Acetyl-L-serine + CoA (R00586, EC 2.3.1.30). Catalysed by serine O-acetyltransferase: cysE (IG195_16085).
* L-Serine <=> 5,10-Methylenetetrahydromethanopterin. L-Serine + 5,6,7,8-Tetrahydromethanopterin <=> 5,10-Methylenetetrahydromethanopterin + Glycine + H2O (R09099, EC 2.1.2.1). Catalysed by glycine hydroxymethyltransferase: IG195_08925.
* alpha-D-Glucose 6-phosphate <=> beta-D-Fructose 6-phosphate (R02740, EC 5.3.1.9). Catalysed by glucose-6-phosphate isomerase: IG195_17675.
* Maleylpyruvate <=> 3-Fumarylpyruvate (R03868, EC 5.2.1.4). Catalysed by maleylpyruvate isomerase: IG195_06285.
* 3,4-Dihydroxybenzoate <=> 3-Carboxy-cis,cis-muconate. 3,4-Dihydroxybenzoate + Oxygen <=> 3-Carboxy-cis,cis-muconate (R01631, EC 1.13.11.3). Catalysed by protocatechuate 3,4-dioxygenase, alpha subunit: pcaG (IG195_08705); protocatechuate 3,4-dioxygenase, beta subunit: pcaH (IG195_08700).
* Formaldehyde <=> Formate. Formaldehyde + NAD+ + H2O <=> Formate + NADH + H+ (R00604, EC 1.2.1.46). Catalysed by glutathione-independent formaldehyde dehydrogenase: fdhA (IG195_05705).
* S-(Hydroxymethyl)glutathione <=> S-Formylglutathione. S-(Hydroxymethyl)glutathione + NAD+ <=> S-Formylglutathione + NADH + H+ (R06983, EC 1.1.1.284). Catalysed by S-(hydroxymethyl)glutathione dehydrogenase / alcohol dehydrogenase: IG195_15795.
* 2,6-Dihydroxypyridine <=> 2,3,6-Trihydroxypyridine. 2,6-Dihydroxypyridine + Oxygen + NADH + H+ <=> 2,3,6-Trihydroxypyridine + NAD+ + H2O (R04130, EC 1.14.13.10). Catalysed by 2,6-dihydroxypyridine 3-monooxygenase: dhpH (IG195_19625).
* 2-Oxohept-3-enedioate <=> 2,4-Dihydroxyhept-2-enedioate. 2-Oxohept-3-enedioate + H2O <=> 2,4-Dihydroxyhept-2-enedioate (R04132, EC 4.2.1.-). Catalysed by 2-oxo-hept-3-ene-1,7-dioate hydratase: hpaH (IG195_06310), hpaH (IG195_18025).
* Urate <=> 5-Hydroxyisourate. Urate + Oxygen + H2O <=> 5-Hydroxyisourate + Hydrogen peroxide (R02106, EC 1.7.3.3). Catalysed by urate oxidase: pucL (IG195_11535).
* 5-Hydroxyisourate <=> 5-Hydroxy-2-oxo-4-ureido-2,5-dihydro-1H-imidazole-5-carboxylate. 5-Hydroxyisourate + H2O <=> 5-Hydroxy-2-oxo-4-ureido-2,5-dihydro-1H-imidazole-5-carboxylate (R06601, EC 3.5.2.17). Catalysed by 5-hydroxyisourate hydrolase: uraH (IG195_11090).
* 5-Hydroxy-2-oxo-4-ureido-2,5-dihydro-1H-imidazole-5-carboxylate <=> (S)-Allantoin. 5-Hydroxy-2-oxo-4-ureido-2,5-dihydro-1H-imidazole-5-carboxylate <=> (S)-Allantoin + CO2 (R06604, EC 4.1.1.97). Catalysed by 2-oxo-4-hydroxy-4-carboxy-5-ureidoimidazoline decarboxylase: uraD (IG195_11095).
* (S)-Allantoin <=> Allantoate. (S)-Allantoin + H2O <=> Allantoate (R02425, EC 3.5.2.5). Catalysed by allantoinase: allB (IG195_11155).
* Urea <=> HCO3- + Ammonia. Urea + 2 H2O <=> HCO3- + 2 Ammonia (R13420, EC 3.5.1.5). Catalysed by urease subunit alpha: ureC (IG195_06835).
* Ammonia <=> L-Glutamine. ATP + L-Glutamate + Ammonia <=> ADP + Orthophosphate + L-Glutamine (R00253, EC 6.3.1.2). Catalysed by glutamine synthetase: IG195_05630.
* (S)-Allantoin <=> (R)(-)-Allantoin (R03925, EC 5.1.99.3). Catalysed by allantoin racemase: IG195_20870.
* 1,3,7-Trimethyluric acid <=> 3,6,8-Trimethylallantoin. 1,3,7-Trimethyluric acid + Oxygen + 2 H2O <=> 3,6,8-Trimethylallantoin + CO2 + Hydrogen peroxide (R07981, EC 1.7.3.3). Catalysed by urate oxidase: pucL.
* Anthranilate <=> Anthraniloyl-CoA. ATP + Anthranilate + CoA <=> AMP + Diphosphate + Anthraniloyl-CoA (R00982, EC 6.2.1.32). Catalysed by 2-aminobenzoate-CoA ligase: IG195_18070.
* Thiosulfate <=> Sulfite. Thiosulfate + Cyanide ion <=> Sulfite + Thiocyanate (R01931, EC 2.8.1.1). Catalysed by thiosulfate/3-mercaptopyruvate sulfurtransferase: IG195_14910.
* Carbamoyl phosphate <=> Ammonia + CO2. ATP + Ammonia + HCO3- <=> ADP + Carbamoyl phosphate + H2O (R00150, EC 2.7.2.2). Catalysed by carbamate kinase: arcC (IG195_21300).
* D-Glucose 1-phosphate <=> UDP-glucose. UTP + D-Glucose 1-phosphate <=> Diphosphate + UDP-glucose (R00289, EC 2.7.7.9). Catalysed by UTP--glucose-1-phosphate uridylyltransferase: galU (IG195_13780).
* O-Phospho-L-serine <=> L-Serine. O-Phospho-L-serine + H2O <=> L-Serine + Orthophosphate (R00582, EC 3.1.3.3). Catalysed by phosphoserine phosphatase: serB (IG195_17535).
* Ethanol <=> Acetaldehyde. Ethanol + NAD+ <=> Acetaldehyde + NADH + H+ (R00754, EC 1.1.1.1). Catalysed by S-(hydroxymethyl)glutathione dehydrogenase / alcohol dehydrogenase: IG195_15795; alcohol dehydrogenase, propanol-preferring: IG195_18590.
* D-Fructose 1-phosphate <=> Glycerone phosphate. D-Fructose 1-phosphate <=> Glycerone phosphate + D-Glyceraldehyde (R02568, EC 4.1.2.13). Catalysed by fructose-bisphosphate aldolase, class II: IG195_01500.
* beta-D-Glucose <=> beta-D-Glucose 6-phosphate. ATP + beta-D-Glucose <=> ADP + beta-D-Glucose 6-phosphate (R01600, EC 2.7.1.2). Catalysed by glucokinase: IG195_01510.
* alpha-D-Glucose <=> alpha-D-Glucose 6-phosphate. ATP + alpha-D-Glucose <=> ADP + alpha-D-Glucose 6-phosphate (R01786, EC 2.7.1.2). Catalysed by glucokinase: IG195_01510.
* 2,4,6/3,5-Pentahydroxycyclohexanone <=> 3D-3,5/4-Trihydroxycyclohexane-1,2-dione. 2,4,6/3,5-Pentahydroxycyclohexanone <=> 3D-3,5/4-Trihydroxycyclohexane-1,2-dione + H2O (R02782, EC 4.2.1.44). Catalysed by inosose dehydratase: IG195_03310.
* 3D-3,5/4-Trihydroxycyclohexane-1,2-dione <=> 5-Deoxy-D-glucuronate. 3D-3,5/4-Trihydroxycyclohexane-1,2-dione + H2O <=> 5-Deoxy-D-glucuronate (R08603, EC 3.7.1.22). Catalysed by 3D-(3,5/4)-trihydroxycyclohexane-1,2-dione acylhydrolase (decyclizing): iolD (IG195_03320).
* 2-Deoxy-5-keto-D-gluconic acid <=> 2-Deoxy-5-keto-D-gluconic acid 6-phosphate. 2-Deoxy-5-keto-D-gluconic acid + ATP <=> 2-Deoxy-5-keto-D-gluconic acid 6-phosphate + ADP (R05661, EC 2.7.1.92). Catalysed by 5-dehydro-2-deoxygluconokinase: iolC (IG195_03330).
* Cholesterol <=> Cholest-4-en-3-one. Cholesterol + Oxygen <=> Cholest-4-en-3-one + Hydrogen peroxide (R01459, EC 1.1.3.6). Catalysed by cholesterol oxidase: IG195_01855.
* D-Glucuronate <=> D-Fructuronate (R01482, EC 5.3.1.12). Catalysed by glucuronate isomerase: uxaC.
* L-Rhamnose <=> L-Rhamnulose (R02437, EC 5.3.1.14). Catalysed by L-rhamnose isomerase / sugar isomerase: rhaI (IG195_10140).
* meso-2,6-Diaminoheptanedioate <=> L-Lysine. meso-2,6-Diaminoheptanedioate <=> L-Lysine + CO2 (R00451, EC 4.1.1.20). Catalysed by diaminopimelate decarboxylase: lysA (IG195_14980).
* D-Fructose <=> D-Fructose 1-phosphate. Protein N(pi)-phospho-L-histidine + D-Fructose <=> Protein histidine + D-Fructose 1-phosphate (R03232, EC 2.7.1.202). Catalysed by fructose PTS system EIIA component: IG195_13740; fructose PTS system EIIBC or EIIC component: IG195_06485.
* 2-Carboxy-2,5-dihydro-5-oxofuran-2-acetate <=> 3-Carboxy-cis,cis-muconate (R03307, EC 5.5.1.2). Catalysed by 3-carboxy-cis,cis-muconate cycloisomerase: IG195_08710.
* 2,3,4,5-Tetrahydrodipicolinate <=> N-Succinyl-2-L-amino-6-oxoheptanedioate. Succinyl-CoA + 2,3,4,5-Tetrahydrodipicolinate + H2O <=> CoA + N-Succinyl-2-L-amino-6-oxoheptanedioate (R04365, EC 2.3.1.117). Catalysed by 2,3,4,5-tetrahydropyridine-2,6-dicarboxylate N-succinyltransferase: dapD (IG195_14105).
* N-Succinyl-LL-2,6-diaminoheptanedioate <=> N-Succinyl-2-L-amino-6-oxoheptanedioate. N-Succinyl-LL-2,6-diaminoheptanedioate + 2-Oxoglutarate <=> N-Succinyl-2-L-amino-6-oxoheptanedioate + L-Glutamate (R04475, EC 2.6.1.17). Catalysed by N-succinyldiaminopimelate aminotransferase: IG195_15615.
* trans-3-Chloro-2-propene-1-ol <=> trans-3-Chloroallyl aldehyde. trans-3-Chloro-2-propene-1-ol + NAD+ <=> trans-3-Chloroallyl aldehyde + NADH + H+ (R05233, EC 1.1.1.1). Catalysed by S-(hydroxymethyl)glutathione dehydrogenase / alcohol dehydrogenase: IG195_15795; alcohol dehydrogenase, propanol-preferring: IG195_18590.
* cis-3-Chloro-2-propene-1-ol <=> cis-3-Chloroallyl aldehyde. cis-3-Chloro-2-propene-1-ol + NAD+ <=> cis-3-Chloroallyl aldehyde + NADH + H+ (R05234, EC 1.1.1.1). Catalysed by S-(hydroxymethyl)glutathione dehydrogenase / alcohol dehydrogenase: IG195_15795; alcohol dehydrogenase, propanol-preferring: IG195_18590.
* N-Isopropylammelide <=> Cyanuric acid. N-Isopropylammelide + H2O <=> Cyanuric acid + Isopropylamine (R05560, EC 3.5.4.42). Catalysed by N-isopropylammelide isopropylaminohydrolase: atzC (IG195_21295).
* Ammelide <=> Cyanuric acid. Ammelide + H2O <=> Cyanuric acid + Ammonia (R06967, EC 3.5.4.42). Catalysed by N-isopropylammelide isopropylaminohydrolase: atzC.
* 1-Hydroxymethylnaphthalene <=> 1-Naphthaldehyde. 1-Hydroxymethylnaphthalene + NAD+ <=> 1-Naphthaldehyde + NADH + H+ (R06917, EC 1.1.1.1). Catalysed by S-(hydroxymethyl)glutathione dehydrogenase / alcohol dehydrogenase: IG195_15795; alcohol dehydrogenase, propanol-preferring: IG195_18590.
* (2-Naphthyl)methanol <=> 2-Naphthaldehyde. (2-Naphthyl)methanol + NAD+ <=> 2-Naphthaldehyde + NADH + H+ (R06927, EC 1.1.1.1). Catalysed by S-(hydroxymethyl)glutathione dehydrogenase / alcohol dehydrogenase: IG195_15795; alcohol dehydrogenase, propanol-preferring: IG195_18590.
* Trinitrotoluene <=> 4-Hydroxylamino-2,6-dinitrotoluene. Trinitrotoluene + 2 NADPH + 2 H+ <=> 4-Hydroxylamino-2,6-dinitrotoluene + 2 NADP+ + H2O (R08014, EC 1.-.-.-). Catalysed by N-ethylmaleimide reductase: IG195_06225.
* Trinitrotoluene <=> 4-Hydroxylamino-2,6-dinitrotoluene. Trinitrotoluene + 2 NADH + 2 H+ <=> 4-Hydroxylamino-2,6-dinitrotoluene + 2 NAD+ + H2O (R08017, EC 1.-.-.-). Catalysed by N-ethylmaleimide reductase: IG195_06225.
* Trinitrotoluene <=> 2-Hydroxylamino-4,6-dinitrotoluene. Trinitrotoluene + 2 NADH + 2 H+ <=> 2-Hydroxylamino-4,6-dinitrotoluene + 2 NAD+ + H2O (R08042, EC 1.-.-.-). Catalysed by N-ethylmaleimide reductase: IG195_06225.

[Other genes on the map]
* prpB (IG195_00615): methylisocitrate lyase [K03417; EC 4.1.3.30]

[Modules complete in this genome]
* Formaldehyde assimilation, ribulose monophosphate pathway (M00345)
* Pentose phosphate pathway, non-oxidative phase, fructose-6P => ribose-5P (M00007)
* Phosphate acetyltransferase-acetate kinase pathway, acetyl-CoA => acetate (M00579)
* Nicotine degradation, pyridine pathway, nicotine => 2,6-dihydroxypyridine/succinate semialdehyde (M00810)
* Methylcitrate cycle (M00982)
